De Novo Triacylglycerol Biosynthesis TG(18:2(9Z,12Z)/20:5(5Z,8Z,11Z,14Z,17Z)/22:0) (SMP0090828, PW091848)

Organism: Rattus norvegicus
Category: Metabolite Pathway / Metabolic

Description
A triglyceride (TG, triacylglycerol, TAG, or triacylglyceride) is an ester derived from glycerol and three fatty acids. Triglycerides are the main constituents of body fat in humans and other animals, as well as vegetable fat. They are also present in the blood to enable the bidirectional transference of adipose fat and blood glucose from the liver, and are a major component of human skin oils (Wikipedia). De novo biosynthesis of triglycerides is also known as the phosphatidic acid pathway, and it is mainly associated with the liver and adipose tissue. All membrane-localized enzymes are coloured dark green in the image. First, dihydroxyacetone phosphate (or glycerone phosphate) from glycolysis is used by the cytosolic enzyme glycerol-3-phosphate dehydrogenase [NAD(+)] to synthesize sn-glycerol 3-phosphate. Second, the mitochondrial outer membrane enzyme glycerol-3-phosphate acyltransferase esterifies an acyl-group to the sn-1 position of sn-glycerol 3-phosphate to form 1-acyl-sn-glycerol 3-phosphate (lysophosphatidic acid or LPA). The next three steps are localized to the endoplasmic reticulum membrane. The enzyme 1-acyl-sn-glycerol-3-phosphate acyltransferase converts LPA into phosphatidic acid (1,2-diacyl-sn-glycerol 3-phosphate) by esterifying an acyl-group to the sn-2 position of the glycerol backbone. Next, magnesium-dependent phosphatidate phosphatase catalyzes the conversion of phosphatidic acid into diacylglycerol. Last, the enzyme diacylglycerol O-acyltransferase synthesizes triacylglycerol from diacylglycerol and a fatty acyl-CoA.

Reactions and transport
1. NADH + Dihydroxyacetone phosphate + Hydrogen Ion => NAD + Glycerol 3-phosphate; catalysed by Glycerol-3-phosphate dehydrogenase [NAD(+)], cytoplasmic (Gpd1l)
2. Linoleoyl-CoA + Glycerol 3-phosphate => Coenzyme A + LPA(18:2(9Z,12Z)/0:0); catalysed by Glycerol-3-phosphate acyltransferase 2, mitochondrial (Gpat2)
3. Transport: LPA(18:2(9Z,12Z)/0:0) [Mitochondrial Outer Membrane] => LPA(18:2(9Z,12Z)/0:0) [Endoplasmic Reticulum Membrane]
4. Eicosapentaenoyl-CoA + LPA(18:2(9Z,12Z)/0:0) => Coenzyme A + PA(18:2(9Z,12Z)/20:5(5Z,8Z,11Z,14Z,17Z)); catalysed by 1-acylglycerol-3-phosphate O-acyltransferase 1
5. Water + PA(18:2(9Z,12Z)/20:5(5Z,8Z,11Z,14Z,17Z)) => DG(18:2(9Z,12Z)/20:5(5Z,8Z,11Z,14Z,17Z)/0:0) + Phosphate; catalysed by Lipin 2
6. DG(18:2(9Z,12Z)/20:5(5Z,8Z,11Z,14Z,17Z)/0:0) + Docosanoyl-CoA => Coenzyme A + TG(18:2(9Z,12Z)/20:5(5Z,8Z,11Z,14Z,17Z)/22:0); catalysed by Diacylglycerol O-acyltransferase (Dgat1)

Linked pathways
Glycolysis via Dihydroxyacetone phosphate

Proteins
Glycerol-3-phosphate dehydrogenase [NAD(+)] (Gpd1l, D3ZAP9); Glycerol-3-phosphate acyltransferase 2, mitochondrial (Gpat2, D3ZI76); 1-acylglycerol-3-phosphate O-acyltransferase 1; Lipin 2; Diacylglycerol O-acyltransferase 1 (Dgat1, Q9ERM3)

Metabolites
Coenzyme A; DG(18:2(9Z,12Z)/20:5(5Z,8Z,11Z,14Z,17Z)/0:0); Dihydroxyacetone phosphate; Docosanoyl-CoA; Eicosapentaenoyl-CoA; Glycerol 3-phosphate; Hydrogen Ion; LPA(18:2(9Z,12Z)/0:0); Linoleoyl-CoA; NAD; NADH; PA(18:2(9Z,12Z)/20:5(5Z,8Z,11Z,14Z,17Z)); Phosphate; TG(18:2(9Z,12Z)/20:5(5Z,8Z,11Z,14Z,17Z)/22:0); Water

References
PMID 15057822, PMID 22673903